Transport, extracellular in an organism or community that the file does not name (part 2 of 2)
Subsystem of Model Exported from COBRA Toolbox (Rimmi-K/chkn26), a genome-scale metabolic model of an organism or community that the file does not name. It holds 237 reactions and 140 genes.
The model file names no subsystems; reactions are grouped by the subsystem or pathway that their identifiers have in BiGG, VMH, KEGG or MetaCyc, so a group may be only a fragment of its pathway.

103. Butyrate Transport by Smct1
   Butyrate (n-C4:0) [extracellular Space] + Sodium [extracellular Space] <-> Butyrate (n-C4:0) [cytosol] + Sodium [cytosol]
   Genes: G_417932

104. Active transport
   acetate [extracellular Space] + Sodium [extracellular Space] -> acetate [cytosol] + Sodium [cytosol]

105. Glucose transport  uniport
   D-glucose [extracellular Space] <-> D-glucose [cytosol]
   Genes: G_427704 or G_422843 or G_428971 or G_421696 or G_396130 or G_425954 or G_378802 or G_396272 or G_419206

106. glucose transport via sodium symport
   D-glucose [extracellular Space] + Sodium [extracellular Space] <-> D-glucose [cytosol] + Sodium [cytosol]
   Genes: G_416562 or G_112530700 or G_770581 or G_431338 or G_424625

107. D-fructose transport in via uniport
   D-Fructose [extracellular Space] <-> D-Fructose [cytosol]
   Genes: G_378802 or G_396272 or G_419438 or G_427704

108. D-fructose transport  via sodium cotransport
   D-Fructose [extracellular Space] + Sodium [extracellular Space] <-> D-Fructose [cytosol] + Sodium [cytosol]
   Genes: G_770581 or G_424625

109. Urate export from cytosol
   Urate [cytosol] -> Urate [extracellular Space]
   Genes: G_422843 or G_428971

110. D-mannose transport via sodium cotransport
   D-Mannose [extracellular Space] + Sodium [extracellular Space] <-> D-Mannose [cytosol] + Sodium [cytosol]
   Genes: G_770581 or G_424625

111. Inositol transport via sodium symport
   Myo-Inositol [extracellular Space] + 2 Sodium [extracellular Space] <-> myo-inositol [cytosol] + 2 Sodium [cytosol]
   Genes: G_416562

112. Citrate transport via sodium symport
   Citrate [extracellular Space] + Sodium [extracellular Space] -> Citrate [cytosol] + Sodium [cytosol]
   Genes: G_416764

113. Active transport
   Citrate [extracellular Space] + H+ [extracellular Space] <-> Citrate [cytosol] + H+ [cytosol]

114. Succinate transport via sodium symport
   3 Sodium [extracellular Space] + Succinate [extracellular Space] -> 3 Sodium [cytosol] + Succinate [cytosol]
   Genes: G_770495

115. 2 hydroxybutyrate cotransport with proton
   2 Hydroxybutyrate [extracellular Space] + H+ [extracellular Space] <-> 2-Hydroxybutyrate [cytosol] + H+ [cytosol]
   Genes: G_395383 or G_417815 or G_416086 or G_419875

116. Acetoacetate transport via proton symport
   Acetoacetate [extracellular Space] + H+ [extracellular Space] <-> acetoacetate [cytosol] + H+ [cytosol]
   Genes: G_419875 or G_417815 or G_416086

117. Zinc (Zn2+)-Iron (Fe2+) Permease (Zip), Tcdb:2.A.55.2.3
   H+ [extracellular Space] + Zinc [extracellular Space] -> H+ [cytosol] + Zinc [cytosol]
   Genes: G_395811

118. Uptake of food iron by DMT1 transporter
   Fe2+ [extracellular Space] + H+ [extracellular Space] -> Fe2+ [cytosol] + H+ [cytosol]
   Genes: G_751817

119. Iron  II  transport
   Fe2+ [extracellular Space] -> Fe2+ [cytosol]
   Genes: G_423984

120. Norepinephrine uniport
   Norepinephrine [extracellular Space] <-> Norepinephrine [cytosol]
   Genes: G_421582 or G_421583 or G_421584

121. HMR 9615
   Sodium [extracellular Space] + Norepinephrine [extracellular Space] -> Sodium [cytosol] + Norepinephrine [cytosol]
   Genes: G_395458

122. Dopamine uniport
   Dopamine [extracellular Space] <-> dopaminium(1+) [cytosol]
   Genes: G_421582 or G_421583 or G_421584 or G_416328

123. Histamine uniport
   histamium [extracellular Space] <-> histamium [cytosol]
   Genes: G_421582 or G_421583 or G_421584 or G_416328

124. Serotonin uniport
   Serotonin [extracellular Space] <-> serotonin(1+) [cytosol]
   Genes: G_421583 or G_421584

125. Urea transport via facilitate diffusion
   Urea [extracellular Space] <-> Urea [cytosol]
   Genes: G_395496 or G_107051909 or G_431544 or G_770445

126. urea, water cotransport
   H2O [extracellular Space] + Urea [extracellular Space] <-> H2O [cytosol] + Urea [cytosol]
   Genes: G_395496

127. Ammonia reversible transport
   Ammonium [extracellular Space] <-> Ammonium [cytosol]

128. Ammonia transport via proton antiport
   H+ [extracellular Space] + Ammonium [cytosol] <-> H+ [cytosol] + Ammonium [extracellular Space]
   Genes: G_100858256 or G_395118

129. Transport of 1-Methylnicotinamide
   1 Methylnicotinamide [extracellular Space] <-> 1 Methylnicotinamide [cytosol]
   Genes: G_421583 or G_421584

130. Transport of Agmatinium into Extracellular Space
   Agmatine [cytosol] <-> Agmatine [extracellular Space]
   Genes: G_421583 or G_421584

131. HMR 9581
   Guanidine [cytosol] <-> Guanidine [extracellular Space]
   Genes: G_421582

132. L-carnitine inward transport by Na+ symport
   L-Carnitine [extracellular Space] + Sodium [extracellular Space] -> L-Carnitine [cytosol] + Sodium [cytosol]
   Genes: G_416328

133. Transport of Hexadecenoate (N-C16:1) via Carnitine Antiport
   L-Carnitine [extracellular Space] + Hexadecenoate (n-C16:1) [cytosol] <-> L-Carnitine [cytosol] + Hexadecenoate (n-C16:1) [extracellular Space]

134. L-carnitine reversible transport
   L-Carnitine [extracellular Space] <-> L-Carnitine [cytosol]
   Genes: G_416328

135. HMR 9624
   2-Oxoglutarate [cytosol] + Estrone 3-sulfate [extracellular Space] -> 2-Oxoglutarate [extracellular Space] + estrone 3-sulfate(1-) [cytosol]
   Genes: G_416712

136. HMR 9623
   2-Oxoglutarate [cytosol] + Dehydroepiandrosterone sulfate [extracellular Space] -> 2-Oxoglutarate [extracellular Space] + Dehydroepiandrosterone sulfate [cytosol]
   Genes: G_416712

137. HMR 9609
   Biotin [extracellular Space] + 2 Sodium [extracellular Space] -> Biotin [cytosol] + 2 Sodium [cytosol]
   Genes: G_100857231

138. Biotin reversible transport via proton symport
   Biotin [extracellular Space] + H+ [extracellular Space] <-> Biotin [cytosol] + H+ [cytosol]
   Genes: G_419875

139. HMR 9608
   Lipoate [extracellular Space] + 2 Sodium [extracellular Space] -> Lipoate [cytosol] + 2 Sodium [cytosol]
   Genes: G_100857231

140. Pantothenate sodium symporter  II
   2 Sodium [extracellular Space] + (R)-Pantothenate [extracellular Space] -> 2 Sodium [cytosol] + (R)-Pantothenate [cytosol]
   Genes: G_100857231

141. HMR 6363
   Deoxyadenosine [extracellular Space] + 2 Sodium [extracellular Space] -> Deoxyadenosine [cytosol] + 2 Sodium [cytosol]
   Genes: G_427459

142. Adenosine transport (Na/Adn cotransport)
   Adenosine [extracellular Space] + Sodium [extracellular Space] -> Adenosine [cytosol] + Sodium [cytosol]
   Genes: G_427459 or G_415338

143. Adenosine facilated transport in cytosol
   Adenosine [extracellular Space] <-> Adenosine [cytosol]
   Genes: G_421439 or G_423717

144. Adenosine transport (1:2 Na/Adn cotransport)
   Adenosine [extracellular Space] + 2 Sodium [extracellular Space] -> Adenosine [cytosol] + 2 Sodium [cytosol]
   Genes: G_427459

145. Cytidine transport in via sodium symport
   Cytidine [extracellular Space] + Sodium [extracellular Space] -> Cytidine [cytosol] + Sodium [cytosol]
   Genes: G_427459

146. Cytidine facilated transport in cytosol
   Cytidine [extracellular Space] <-> Cytidine [cytosol]
   Genes: G_421439 or G_423717

147. Cytidine transport (1:2 Na/cytd cotransport)
   Cytidine [extracellular Space] + 2 Sodium [extracellular Space] -> Cytidine [cytosol] + 2 Sodium [cytosol]
   Genes: G_427459

148. Thymidine transport in via sodium symport
   Sodium [extracellular Space] + Thymidine [extracellular Space] -> Sodium [cytosol] + Thymidine [cytosol]
   Genes: G_427459

149. Thymidine transport (1:2 Na/Thymd cotransport)
   2 Sodium [extracellular Space] + Thymidine [extracellular Space] -> 2 Sodium [cytosol] + Thymidine [cytosol]
   Genes: G_427459

150. Uridine transport in via sodium symport
   Sodium [extracellular Space] + Uridine [extracellular Space] -> Sodium [cytosol] + Uridine [cytosol]
   Genes: G_427459 or G_415338

151. Uridine facilated transport in cytosol
   Uridine [extracellular Space] <-> Uridine [cytosol]
   Genes: G_421439 or G_423717

152. Uridine transport in via sodium symport (1:2)
   2 Sodium [extracellular Space] + Uridine [extracellular Space] -> 2 Sodium [cytosol] + Uridine [cytosol]
   Genes: G_427459

153. Inosine transport in via sodium (1:2) symport
   Inosine [extracellular Space] + 2 Sodium [extracellular Space] -> Inosine [cytosol] + 2 Sodium [cytosol]
   Genes: G_427459

154. Inosine transport (diffusion)
   Inosine [extracellular Space] <-> Inosine [cytosol]
   Genes: G_421439 or G_423717

155. Guanosine transport in via sodium (1:2) symport
   Guanosine [extracellular Space] + 2 Sodium [extracellular Space] -> Guanosine [cytosol] + 2 Sodium [cytosol]
   Genes: G_427459

156. Guanosine facilated transport in cytosol
   Guanosine [extracellular Space] <-> Guanosine [cytosol]
   Genes: G_421439 or G_423717

157. Guanosine transport in via sodium symport
   Guanosine [extracellular Space] + Sodium [extracellular Space] -> Guanosine [cytosol] + Sodium [cytosol]
   Genes: G_415338 or G_427459

158. Inosine transport in via sodium symport
   Inosine [extracellular Space] + Sodium [extracellular Space] -> Inosine [cytosol] + Sodium [cytosol]
   Genes: G_415338 or G_427459

159. Acetyl-coa transport
   Acetyl-CoA [cytosol] <-> Acetyl-CoA [Golgi Apparatus]
   Genes: G_425029

160. Proposed Fatty Acid Transporter (FAT) TCDB:4.C.1.1.5
   Dodecanoate (n-C12:0) [extracellular Space] <-> Dodecanoate (n-C12:0) [cytosol]
   Genes: G_426354

161. Fatty acid transport
   Tetradecanoate (n-C14:0) [extracellular Space] <-> Tetradecanoate (n-C14:0) [cytosol]
   Genes: G_426354

162. Fatty acid transport via diffusion
   Arachidic acid [extracellular Space] <-> Arachidic acid [cytosol]

163. Bile acid intracellular transport
   Glycocholate [extracellular Space] <-> glycocholate [cytosol]

164. Bile acid intracellular transport
   Taurochenodeoxycholate [extracellular Space] <-> Taurochenodeoxycholate [cytosol]

165. T4 transport via facilitated diffusion
   L-thyroxine [extracellular Space] <-> L-Thyroxine [cytosol]
   Genes: G_428716

166. Prostaglandin uniport
   Prostaglandin E2 [extracellular Space] <-> prostaglandin E2(1-) [cytosol]
   Genes: G_421583 or G_421584

167. Prostaglandin uniport
   Prostaglandin F2alpha [extracellular Space] <-> prostaglandin F2alpha(1-) [cytosol]
   Genes: G_421583 or G_421584

168. H2O transport via diffusion
   H2O [extracellular Space] <-> H2O [cytosol]
   Genes: G_420384 or G_421088 or G_374124 or G_431304 or G_431305 or G_416566

169. Glycerol transport via channel
   Glycerol [cytosol] <-> Glycerol [extracellular Space]

170. Phosphatidylethanolamine flippase
   ATP [cytosol] + H2O [cytosol] + Phosphatidylethanolamine (gallus gallus) [extracellular Space] -> ADP [cytosol] + H+ [cytosol] + Phosphatidylethanolamine (gallus gallus) [cytosol] + phosphate [cytosol]
   Genes: G_422776 or G_418685 or G_420534

171. Sodium proton antiporter  HNA is 11
   H+ [extracellular Space] + Sodium [cytosol] <-> H+ [cytosol] + Sodium [extracellular Space]
   Genes: G_418718 or G_419580 or G_420801 or G_418719 or G_422276 or G_425403

172. CO2 transporter via diffusion
   CO2 [extracellular Space] <-> CO2 [cytosol]

173. fatty acid transport via diffusion
   Octadecenoate (n-C18:1) [extracellular Space] <-> Octadecenoate (n-C18:1) [cytosol]

174. Triacylglycerol Transport
   triglyceride [extracellular Space] <-> triglyceride [cytosol]

175. Cholesterol ester transporter
   Cholesterol ester [extracellular Space] <-> Cholesterol ester [cytosol]

176. Heparan sulfate transport, golgi to extracellular
   Heparan sulfate proteoglycan [Golgi Apparatus] -> Heparan sulfate proteoglycan [extracellular Space]

177. Diacylglycerol Transport
   diglyceride [extracellular Space] <-> diglyceride [cytosol]

178. O2 transport  diffusion
   O2 [extracellular Space] <-> O2 [cytosol]

179. Hydrogen peroxide transport via diffusion
   Hydrogen peroxide [extracellular Space] <-> Hydrogen peroxide [cytosol]

180. Transport of Oxaloacetate, Proton Symport
   H+ [cytosol] + Oxaloacetate [cytosol] <-> H+ [extracellular Space] + Oxaloacetate [extracellular Space]

181. L-ascorbate transport via facilitated diffusion
   L-Ascorbate [extracellular Space] <-> L-ascorbate [cytosol]

182. CHOLESTTDe vesicular transport
   cholesterol [cytosol] <-> Chsterol c [extracellular Space]

183. NO transport (diffusion)
   Nitric oxide [extracellular Space] <-> Nitric oxide [cytosol]

184. acnacngalgbside hs transport
   disialyl galactosylgloboside [cytosol] <-> disialyl galactosylgloboside [extracellular Space]

185. ribitol transport via passive diffusion
   D-ribitol [cytosol] -> D-ribitol [extracellular Space]
   Genes: G_420591

186. Phosphate transport in/out via Na+ symporter
   1.5 Sodium [extracellular Space] + phosphate [extracellular Space] <-> 1.5 Sodium [cytosol] + phosphate [cytosol]
   Genes: G_428547 or G_427667

187. Phosphate transport in/out via two Na+ symporter
   2 Sodium [extracellular Space] + phosphate [extracellular Space] <-> 2 Sodium [cytosol] + phosphate [cytosol]

188. lysophosphatidylcholine transport
   lysophosphatidylcholine [extracellular Space] <-> lysophosphatidylcholine [cytosol]
   Genes: G_426145 and G_423379 and G_768538

189. acetone transport via proton symport
   Acetone [extracellular Space] + H+ [extracellular Space] <-> Acetone [cytosol] + H+ [cytosol]

190. Transport reaction
   Xanthurenic acid [cytosol] <-> Xanthurenic acid [extracellular Space]

191. phosphatidylcholine transporter
   ATP [cytosol] + H2O [cytosol] + Phosphatidylcholine [cytosol] -> ADP [cytosol] + H+ [cytosol] + Phosphatidylcholine [extracellular Space] + phosphate [cytosol]
   Genes: G_420534 or G_373945

192. phosphatidylserine flippase
   ATP [cytosol] + H2O [cytosol] + phosphatidylserine [cytosol] -> ADP [cytosol] + H+ [cytosol] + phosphate [cytosol] + phosphatidylserine [mitochondria]
   Genes: G_422776 or G_418685

193. hydrolysis of cholesterol ester by cholesterol esterase, EC 3.1.1.13
   H2O + cholesterol ester -> R total + Chsterol c + H+  (extracellular Space)
   Genes: G_423789

194. RTOTAL transport
   R total [extracellular Space] <-> R total [cytosol]

195. ATP-binding Cassette (ABC) TCDB:3.A.1.208.9
   ATP [endoplasmic Reticulum] + bis(beta-glucosyluronate)bilirubin [endoplasmic Reticulum] + H2O [endoplasmic Reticulum] -> ADP [endoplasmic Reticulum] + bis(beta-glucosyluronate)bilirubin [extracellular Space] + H+ [endoplasmic Reticulum] + phosphate [endoplasmic Reticulum]

196. Organic anion transporter 5 Utilized transport
   bis(beta-glucosyluronate)bilirubin [extracellular Space] <-> bis(beta-glucosyluronate)bilirubin [cytosol]

197. bilirubin beta-diglucuronide transport MDR
   ATP [cytosol] + bis(beta-glucosyluronate)bilirubin [cytosol] + H2O [cytosol] -> ADP [cytosol] + bis(beta-glucosyluronate)bilirubin [extracellular Space] + H+ [cytosol] + phosphate [cytosol]

198. Maltose transport (uniport)
   Maltose [extracellular Space] <-> Maltose [cytosol]
   Genes: G_396517

199. Transport of Maltotetraose, Reversible
   Maltotetraose [extracellular Space] <-> Maltotetraose [cytosol]

200. Transport of Phosphorylase-Limit Dextrin
   phosphorylase-limit dextrin (glycogenin-1,6{4[1,4-Glc], 4[1,4-Glc]}) [cytosol] <-> phosphorylase-limit dextrin (glycogenin-1,6{4[1,4-Glc], 4[1,4-Glc]}) [extracellular Space]

201. Assumed Passive Diffusion into Extracellular Space
   Uroporphyrin I [cytosol] <-> Uroporphyrin I [extracellular Space]

202. Transport of 5-Amino-4-Oxopentanoate, Proton Symport
   5-Amino-4-oxopentanoate [cytosol] + 2 H+ [cytosol] <-> 5-Amino-4-oxopentanoate [extracellular Space] + 2 H+ [extracellular Space]

203. Transport (ATP-Dependent) into Extracellular Space
   4-hydroxy-2-nonenal [cytosol] + ATP [cytosol] + H2O [cytosol] -> 4-hydroxy-2-nonenal [extracellular Space] + ADP [cytosol] + H+ [cytosol] + phosphate [cytosol]
   Genes: G_395416

204. 5-Methyltetrahydrofolate transport via receptor binding and protolysis
   5-Methyltetrahydrofolate [extracellular Space] <-> 5-Methyltetrahydrofolate [cytosol]
   Genes: G_395638
   Evidence: PMID 15094208

205. Transport of S-adenosyl-L-homocysteine
   S-Adenosyl-L-homocysteine [extracellular Space] <-> S-Adenosyl-L-homocysteine [cytosol]

206. ATP-binding Cassette (ABC) TCDB:3.A.1.211.1
   ATP [cytosol] + H2O [cytosol] + Hexadecenoate (n-C16:1) [cytosol] -> ADP [cytosol] + H+ [cytosol] + Hexadecenoate (n-C16:1) [extracellular Space] + phosphate [cytosol]
   Genes: G_373945
   Evidence: PMID 16858612

207. Biotin transport via sodium symport
   ATP [cytosol] + Biotin [extracellular Space] + H2O [cytosol] + 2 Sodium [extracellular Space] -> ADP [cytosol] + Biotin [cytosol] + H+ [cytosol] + 2 Sodium [cytosol] + phosphate [cytosol]
   Genes: G_100857231

208. Biotin transport via sodium symport
   ATP [cytosol] + Biotin [extracellular Space] + H2O [cytosol] + Sodium [extracellular Space] -> ADP [cytosol] + Biotin [cytosol] + H+ [cytosol] + Sodium [cytosol] + phosphate [cytosol]
   Genes: G_100857231

209. Biotin uptake (antiport)
   Biotin [extracellular Space] + H+ [cytosol] -> Biotin [cytosol] + H+ [extracellular Space]
   Genes: G_424792

210. 25 trihydroxy cholesterol transport
   7-alpha,25-Dihydroxycholesterol [cytosol] <-> 7-alpha,25-Dihydroxycholesterol [extracellular Space]

211. uptake of octadecenoate by the enterocytes
   ATP [cytosol] + CoA [cytosol] + Octadecenoate (n-C18:1) [extracellular Space] -> AMP [cytosol] + Octadecenoyl-CoA (n-C18:1CoA) [cytosol] + Diphosphate [cytosol]
   Genes: G_417220

212. Diffusion of N(2)-Acetyl-L-Ornithine
   N(2)-acetyl-L-ornithine [cytosol] <-> N(2)-acetyl-L-ornithine [extracellular Space]

213. Transport of Creatinine
   Creatinin [extracellular Space] <-> creatinine [cytosol]

214. Progesterone transport
   progesterone [extracellular Space] <-> progesterone [cytosol]

215. Pyridoxal transport
   Pyridoxal [extracellular Space] <-> Pyridoxal [cytosol]
   Evidence: PMID 6380540

216. Sulfate transport, extracellular
   2 H+ [extracellular Space] + sulfate [extracellular Space] -> 2 H+ [cytosol] + sulfate [cytosol]
   Genes: G_100859549

217. Sulfate transport via sodium symport
   2 Sodium [extracellular Space] + sulfate [extracellular Space] <-> 2 Sodium [cytosol] + sulfate [cytosol]
   Genes: G_418127

218. Folate Transport by Oats
   Folate [extracellular Space] + sulfate [cytosol] <-> Folate [cytosol] + sulfate [extracellular Space]
   Genes: G_416712

219. folate transport via anion exchange
   Folate [extracellular Space] + H2O [cytosol] <-> Folate [cytosol] + H2O [extracellular Space]
   Genes: G_424034

220. folate transport via anion exchange
   Folate [extracellular Space] + hydroxide ion [cytosol] <-> Folate [cytosol] + hydroxide ion [extracellular Space]

221. Folate Transport by ABCa11
   ATP [cytosol] + Folate [cytosol] + H2O [cytosol] -> ADP [cytosol] + Folate [extracellular Space] + H+ [cytosol] + phosphate [cytosol]
   Genes: G_395416 or G_423828 or G_420534 or G_418791 or G_424947 or G_423767

222. Sulfate transport via sodium symport
   3 Sodium [extracellular Space] + sulfate [extracellular Space] -> 3 Sodium [cytosol] + sulfate [cytosol]
   Genes: G_770198

223. 3-amino-isobutyrate transport
   L-3-Amino-isobutanoate [cytosol] -> L-3-Amino-isobutanoate [extracellular Space]

224. 3-Amino-Isobutyrate Transport, Proton Symport
   L-3-Amino-isobutanoate [extracellular Space] + H+ [extracellular Space] <-> L-3-Amino-isobutanoate [cytosol] + H+ [cytosol]

225. 3-Amino-Isobutyrate Transport, Sodium Symport
   L-3-Amino-isobutanoate [extracellular Space] + 2 Sodium [extracellular Space] <-> L-3-Amino-isobutanoate [cytosol] + 2 Sodium [cytosol]

226. heme transport
   Protoheme [extracellular Space] -> Protoheme [cytosol]

227. Heme Transport by ABCg2
   ATP [cytosol] + H2O [cytosol] + Protoheme [cytosol] -> ADP [cytosol] + H+ [cytosol] + Protoheme [extracellular Space] + phosphate [cytosol]
   Genes: G_423767

228. fatty acid electroneutral transport
   Hexadecanoate (n-C16:0) [cytosol] + Sodium [cytosol] <-> Hexadecanoate (n-C16:0) [extracellular Space] + Sodium [extracellular Space]
   Genes: G_426008 or G_417220 or G_107049496
   Note: electroneutral transport NJ

229. fatty acid transport via diffusion
   Hexadecanoate (n-C16:0) [extracellular Space] <-> Hexadecanoate (n-C16:0) [cytosol]

230. ATP-binding Cassette (ABC) TCDB:3.A.1.211.1
   ATP [cytosol] + H2O [cytosol] + Hexadecanoate (n-C16:0) [cytosol] -> ADP [cytosol] + H+ [cytosol] + Hexadecanoate (n-C16:0) [extracellular Space] + phosphate [cytosol]
   Genes: G_373945
   Evidence: PMID 16858612

231. uptake of Hexadecanoate by the enterocytes, EC 6.2.1.3
   ATP [cytosol] + CoA [cytosol] + Hexadecanoate (n-C16:0) [extracellular Space] -> AMP [cytosol] + Palmitoyl-CoA (n-C16:0CoA) [cytosol] + Diphosphate [cytosol]

232. Uptake via Octn2 Transporter into Extracellular Space
   trans-Hexadec-2-enoyl carnitine [extracellular Space] + Sodium [extracellular Space] -> trans-Hexadec-2-enoyl carnitine [cytosol] + Sodium [cytosol]
   Genes: G_416328

233. Passive Diffusion into Extracellular Space
   trans-Hexadec-2-enoyl carnitine [cytosol] <-> trans-Hexadec-2-enoyl carnitine [extracellular Space]

234. Transport of Palmitoleoyl-Carnitine
   trans-Hexadec-2-enoyl carnitine [cytosol] + Sodium [cytosol] -> Hexadecenoyl carnitine [extracellular Space] + Sodium [extracellular Space]

235. Transport of Palmitoleoyl-Carnitine
   Hexadecenoyl carnitine [extracellular Space] <-> trans-Hexadec-2-enoyl carnitine [cytosol]

236. Transport of L-Palmitoylcarnitine
   Sodium [cytosol] + Palmitoyl-CoA (n-C16:0CoA) [cytosol] -> Sodium [extracellular Space] + L-Palmitoylcarnitine [extracellular Space]
   Genes: G_416328

237. Transport of L-Palmitoylcarnitine
   L-Palmitoylcarnitine [extracellular Space] <-> Palmitoyl-CoA (n-C16:0CoA) [cytosol]